One subsystem of 901.0 (lanl/friendlyNets), a genome-scale metabolic model of Desulfovibrio piger: 80 reactions and 94 genes.
The model file names no subsystems; reactions are grouped by the subsystem or pathway that their identifiers have in BiGG, VMH, KEGG or MetaCyc, so a group may be only a fragment of its pathway.

1. Transport of dicarboxylates, extracellular, EC 2.A.56.-.-
   H+ [extracellular space] + Fumarate [extracellular space] ⇌ Fumarate [cytosol] + H+ [cytosol]
   Genes: SFV72427.1 or SFV73643.1 or SFV73116.1 or SFV72730.1

2. hydrogenase (ubiquinone-8: 2 protons) (periplasm), EC 1.18.99.1
   H2 [cytosol] + Ubiquinone-8 [cytosol] + 2 H+ [cytosol] → Ubiquinol-8 [cytosol] + 2 H+ [extracellular space]
   Genes: SFV73962.1

3. Transport of succinate, extracellular, EC 2.A.56.-.-
   Succinate [extracellular space] + H+ [extracellular space] ⇌ Succinate [cytosol] + H+ [cytosol]
   Genes: SFV72427.1 or SFV73643.1 or SFV73116.1 or SFV72730.1

4. L-methionine R-oxide transport via ABC system
   L-methionine R-oxide [extracellular space] + H2O [cytosol] + ATP [cytosol] → L-methionine R-oxide [cytosol] + ADP [cytosol] + Phosphate [cytosol] + H+ [cytosol]
   Genes: SFV72590.1 and SFV72591.1

5. Lead (Pb+2) ABC transporter
   Pb [cytosol] + H2O [cytosol] + ATP [cytosol] → Pb [extracellular space] + ADP [cytosol] + Phosphate [cytosol] + H+ [cytosol]
   Genes: SFV73716.1 or SFV73691.1 or SFV74074.1 or SFV73152.1

6. phosphate ABC transporter permease protein
   PPi [cytosol] + H+ [cytosol] → PPi [extracellular space] + H+ [extracellular space]
   Genes: SFV74135.1 or SFV73270.1

7. Transport of putrescine, extracellular
   Putrescine [extracellular space] + H+ [extracellular space] → Putrescine [cytosol] + H+ [cytosol]
   Genes: SFV72739.1

8. salicin transport via PEP:Pyr PTS
   Phosphoenolpyruvate [cytosol] + Salicin [extracellular space] ⇌ Salicin-6P [cytosol] + Pyruvate [cytosol]
   Genes: SFV74427.1

9. D-glucosamine transport via PEP:Pyr PTS
   GLUM [extracellular space] + Phosphoenolpyruvate [cytosol] ⇌ D-Glucosamine phosphate [cytosol] + Pyruvate [cytosol]
   Genes: SFV74427.1

10. D-fructose transport via PEP:Pyr PTS
   D-Fructose [extracellular space] + Phosphoenolpyruvate [cytosol] ⇌ D-fructose-1-phosphate [cytosol] + Pyruvate [cytosol]
   Genes: SFV74427.1

11. mannitol transport via PEP:Pyr PTS
   D-Mannitol [extracellular space] + Phosphoenolpyruvate [cytosol] ⇌ D-mannitol-1-phosphate [cytosol] + Pyruvate [cytosol]
   Genes: SFV74427.1

12. maltose transport via PEP:Pyr PTS
   Maltose [extracellular space] + Phosphoenolpyruvate [cytosol] ⇌ maltose-6-phosphate [cytosol] + Pyruvate [cytosol]
   Genes: SFV74427.1

13. sucrose transport via PEP:Pyr PTS
   Sucrose [extracellular space] + Phosphoenolpyruvate [cytosol] ⇌ 6-Phosphosucrose [cytosol] + Pyruvate [cytosol]
   Genes: SFV74427.1

14. Galactitol transport via PEP:Pyr PTS
   Dulcose [extracellular space] + Phosphoenolpyruvate [cytosol] ⇌ Galactitol 1-phosphate [cytosol] + Pyruvate [cytosol]
   Genes: SFV74427.1

15. N-Acetyl-D-glucosamine transport via PEP:Pyr PTS
   N-Acetyl-D-glucosamine [extracellular space] + Phosphoenolpyruvate [cytosol] ⇌ N-Acetyl-D-glucosamine 6-phosphate [cytosol] + Pyruvate [cytosol]
   Genes: SFV74427.1

16. arbutin transport via PEP:Pyr PTS
   Ursin [extracellular space] + Phosphoenolpyruvate [cytosol] ⇌ Arbutin-6P [cytosol] + Pyruvate [cytosol]
   Genes: SFV74427.1

17. D-sorbitol transport via PEP:Pyr PTS (periplasm)
   Sorbitol [extracellular space] + Phosphoenolpyruvate [cytosol] ⇌ Sorbitol 6-phosphate [cytosol] + Pyruvate [cytosol]
   Genes: SFV74427.1

18. D-mannose transport via PEP:Pyr PTS
   D-Mannose [extracellular space] + Phosphoenolpyruvate [cytosol] ⇌ D-mannose-6-phosphate [cytosol] + Pyruvate [cytosol]
   Genes: (SFV74427.1 and SFV72187.1) or SFV74429.1 or SFV72187.1

19. D-glucose transport via PEP:Pyr PTS
   D-Glucose [extracellular space] + Phosphoenolpyruvate [cytosol] ⇌ D-glucose-6-phosphate [cytosol] + Pyruvate [cytosol]
   Genes: SFV74427.1 or SFV72186.1

20. trehalose transport via PEP:Pyr PTS
   TRHL [extracellular space] + Phosphoenolpyruvate [cytosol] ⇌ Trehalose 6-phosphate [cytosol] + Pyruvate [cytosol]
   Genes: SFV74427.1

21. Na+/Proline-L symporter
   L-Proline [extracellular space] + Na+ [extracellular space] ⇌ L-Proline [cytosol] + Na+ [cytosol]
   Genes: SFV72823.1

22. Cadmium-translocating P-type ATPase, EC 3.6.3.3, 3.6.3.46, 3.A.3.-.-
   Cd2+ [cytosol] + H2O [cytosol] + ATP [cytosol] → Cd2+ [extracellular space] + ADP [cytosol] + Phosphate [cytosol] + H+ [cytosol]
   Genes: SFV73716.1 or SFV73691.1 or SFV74074.1 or SFV73152.1

23. Cob(1)alamin transport via ABC system (periplasm), EC 3.6.3.33
   Cbl [extracellular space] + H2O [cytosol] + ATP [cytosol] → Cbl [cytosol] + ADP [cytosol] + Phosphate [cytosol] + H+ [cytosol]
   Genes: SFV71980.1 or SFV71979.1 or SFV71981.1

24. Na+/glutamate symport
   L-Glutamate [extracellular space] + Na+ [extracellular space] ⇌ L-Glutamate [cytosol] + Na+ [cytosol]
   Genes: SFV71997.1

25. GLUt2
   L-Glutamate [extracellular space] + H+ [extracellular space] ⇌ L-Glutamate [cytosol] + H+ [cytosol]
   Genes: SFV71997.1

26. nonpolar-amino-acid-transporting ATPase, EC 3.6.3.22
   L-Leucine [extracellular space] + H2O [cytosol] + ATP [cytosol] → L-Leucine [cytosol] + ADP [cytosol] + Phosphate [cytosol] + H+ [cytosol]
   Genes: SFV72843.1 or SFV74029.1 or SFV72845.1 or SFV72019.1 or SFV73002.1 or SFV74026.1 or SFV72842.1 or SFV72022.1 or SFV74028.1 or SFV73005.1 or SFV72020.1 or SFV73003.1 or SFV72844.1 or SFV74027.1 or SFV73004.1 or SFV72021.1 or SFV72846.1 or SFV72018.1

27. oligopeptide-transporting ATPase, EC 3.6.3.23, 3.A.1.5.-
   Cys-Gly [extracellular space] + H2O [cytosol] + ATP [cytosol] → Cys-Gly [cytosol] + ADP [cytosol] + Phosphate [cytosol] + H+ [cytosol]
   Genes: SFV72502.1

28. Ammonia transport via diffusion
   NH3 [extracellular space] ⇌ NH3 [cytosol]
   Genes: SFV72244.1

29. nickel transport via ABC system, EC 3.6.3.24, 7.2.2.i
   Ni2+ [extracellular space] + H2O [cytosol] + ATP [cytosol] → Ni2+ [cytosol] + ADP [cytosol] + Phosphate [cytosol] + H+ [cytosol]
   Genes: SFV72501.1 or SFV74320.1 or SFV72262.1 or SFV74317.1 or SFV72265.1 or SFV72263.1 or SFV74204.1 or SFV72264.1 or SFV74318.1 or SFV74316.1 or SFV72266.1

30. phosphate-transporting ATPase, EC 3.6.3.27, 3.A.1.7.-, 7.3.2.1
   Phosphate [extracellular space] + H2O [cytosol] + ATP [cytosol] → ADP [cytosol] + 2 Phosphate [cytosol] + H+ [cytosol]
   Genes: SFV73283.1 or SFV72125.1 or SFV73284.1 or SFV72123.1 or SFV73280.1 or SFV73067.1 or SFV74114.1 or SFV72685.1 or SFV73285.1 or SFV72124.1

31. nonpolar-amino-acid-transporting ATPase, EC 3.6.3.22
   L-Methionine [extracellular space] + H2O [cytosol] + ATP [cytosol] → L-Methionine [cytosol] + ADP [cytosol] + Phosphate [cytosol] + H+ [cytosol]
   Genes: SFV72589.1 or (SFV72590.1 and SFV72591.1)

32. cytochrome oxidase bo3 (ubiquinol-8: 2.5 protons)
   0.5 O2 [cytosol] + 2.5 H+ [cytosol] + Ubiquinol-8 [cytosol] → H2O [cytosol] + 2.5 H+ [extracellular space] + Ubiquinone-8 [cytosol]
   Genes: SFV73963.1 and SFV73962.1

33. SERt2, EC 2.A.42.-.-
   L-Serine [extracellular space] + H+ [extracellular space] ⇌ L-Serine [cytosol] + H+ [cytosol]
   Genes: SFV73486.1

34. Pantothenate sodium symporter (periplasm)
   PAN [extracellular space] + Na+ [extracellular space] ⇌ PAN [cytosol] + Na+ [cytosol]
   Genes: SFV72726.1

35. D-methionine transport via ABC system, EC 7.4.2.j
   D-Methionine [extracellular space] + H2O [cytosol] + ATP [cytosol] → D-Methionine [cytosol] + ADP [cytosol] + Phosphate [cytosol] + H+ [cytosol]
   Genes: SFV72590.1 and SFV72591.1

36. Aspartate-H+ symport
   L-Aspartate [extracellular space] + H+ [extracellular space] ⇌ L-Aspartate [cytosol] + H+ [cytosol]
   Genes: SFV71997.1

37. ATP phosphohydrolase (vitamin B12-importing), EC 3.6.3.33
   Vitamin B12r [extracellular space] + H2O [cytosol] + ATP [cytosol] → Vitamin B12r [cytosol] + ADP [cytosol] + Phosphate [cytosol] + H+ [cytosol]
   Genes: SFV71980.1

38. Heme transport via ABC system
   Heme [extracellular space] + H2O [cytosol] + ATP [cytosol] → Heme [cytosol] + ADP [cytosol] + Phosphate [cytosol] + H+ [cytosol]
   Genes: SFV73594.1 or SFV73596.1 or SFV73595.1

39. glycine transport in via sodium symport (periplasm)
   Glycine [extracellular space] + Na+ [extracellular space] ⇌ Glycine [cytosol] + Na+ [cytosol]
   Genes: SFV72948.1

40. Na+/malate symporter
   L-Malate [extracellular space] + Na+ [extracellular space] ⇌ L-Malate [cytosol] + Na+ [cytosol]
   Genes: SFV72162.1

41. Maltose permease MAL31, EC 2.A.56.-.-
   H+ [extracellular space] + L-Malate [extracellular space] ⇌ H+ [cytosol] + L-Malate [cytosol]
   Genes: SFV72162.1

42. iron (II) transport via diffusion (extracellular to periplasm)
   Fe2+ [cytosol] ⇌ Fe2+ [extracellular space]
   Genes: SFV72385.1

43. L-lactate reversible transport via proton symport
   L-Lactate [extracellular space] + H+ [extracellular space] ⇌ L-Lactate [cytosol] + H+ [cytosol]
   Genes: SFV74109.1 or SFV73518.1

44. Inorganic phosphate transporter, EC 2.A.20.-.-
   Phosphate [cytosol] + H+ [cytosol] → Phosphate [extracellular space] + H+ [extracellular space]
   Genes: SFV74135.1 or SFV73270.1

45. L-tryptophan transport in via proton symport, EC 2.A.3.1.-
   L-Tryptophan [extracellular space] + H+ [extracellular space] ⇌ L-Tryptophan [cytosol] + H+ [cytosol]
   Genes: SFV72909.1

46. formate transport in via proton symport
   Formate [extracellular space] + H+ [extracellular space] ⇌ Formate [cytosol] + H+ [cytosol]
   Genes: SFV72430.1

47. formate dehydrogenase (quinone-8: 2 protons), EC 1.2.2.1
   Formate [cytosol] + 3 H+ [cytosol] + Ubiquinone-8 [cytosol] → CO2 [cytosol] + 2 H+ [extracellular space] + Ubiquinol-8 [cytosol]
   Genes: SFV72617.1 and SFV72618.1 and SFV72698.1

48. Proton sodium antiport
   H+ [cytosol] + Na+ [extracellular space] ⇌ H+ [extracellular space] + Na+ [cytosol]
   Genes: SFV73086.1 or (SFV72732.1 and SFV73424.1) or SFV73424.1

49. phosphonate-transporting ATPase, EC 3.6.3.28, 7.3.2.2
   Phosphonate [extracellular space] + H2O [cytosol] + ATP [cytosol] → Phosphonate [cytosol] + ADP [cytosol] + Phosphate [cytosol] + H+ [cytosol]
   Genes: SFV72513.1 or SFV72515.1 or SFV73723.1 or SFV72514.1

50. L-methionine S-oxide transport via ABC system
   L-Methionine S-oxide [extracellular space] + H2O [cytosol] + ATP [cytosol] → ADP [cytosol] + Phosphate [cytosol] + H+ [cytosol] + L-Methionine S-oxide [cytosol]
   Genes: SFV72590.1 and SFV72591.1

51. spermidine transport in via proton antiport
   H+ [extracellular space] + Spermidine [cytosol] ⇌ Spermidine [extracellular space] + H+ [cytosol]
   Genes: SFV72900.1 or SFV72899.1

52. Transport of a-ketoglutarate, extracellular, EC 2.A.1.6.-
   2-Oxoglutarate [extracellular space] + H+ [extracellular space] ⇌ 2-Oxoglutarate [cytosol] + H+ [cytosol]
   Genes: SFV72162.1

53. Mercury (Hg+2) ABC transporter (periplasm)
   Hg2+ [cytosol] + H2O [cytosol] + ATP [cytosol] → Hg2+ [extracellular space] + ADP [cytosol] + Phosphate [cytosol] + H+ [cytosol]
   Genes: SFV73716.1 or SFV73691.1 or SFV74074.1 or SFV73152.1

54. cytochrome oxidase bd (menaquinol-8: 2 protons) (periplasm)
   0.5 O2 [cytosol] + 2 H+ [cytosol] + Menaquinol 8 [cytosol] → H2O [cytosol] + 2 H+ [extracellular space] + Menaquinone 8 [cytosol]
   Genes: SFV73962.1 or SFV73963.1

55. nonpolar-amino-acid-transporting ATPase, EC 3.6.3.22
   L-Isoleucine [extracellular space] + H2O [cytosol] + ATP [cytosol] → ADP [cytosol] + Phosphate [cytosol] + H+ [cytosol] + L-Isoleucine [cytosol]
   Genes: SFV72845.1 or SFV72019.1 or SFV73002.1 or SFV74026.1 or SFV72842.1 or SFV72022.1 or SFV74028.1 or SFV73005.1 or SFV72020.1 or SFV73003.1 or SFV72844.1 or SFV74027.1 or SFV73004.1 or SFV72021.1 or SFV72846.1 or SFV72018.1 or SFV74029.1

56. Vitamin ABC transport
   Vitamin B12 [extracellular space] + H2O [cytosol] + ATP [cytosol] → Vitamin B12 [cytosol] + ADP [cytosol] + Phosphate [cytosol] + H+ [cytosol]
   Genes: SFV71980.1 or SFV71979.1 or SFV71981.1

57. choline transport via proton symport (periplasm)
   Choline [extracellular space] + H+ [extracellular space] ⇌ Choline [cytosol] + H+ [cytosol]
   Genes: SFV73037.1

58. Uracil permease, EC 2.A.40.-.-
   Uracil [extracellular space] + H+ [extracellular space] ⇌ H+ [cytosol] + Uracil [cytosol]
   Genes: SFV72719.1 or SFV72719.1

59. nonpolar-amino-acid-transporting ATPase, EC 3.6.3.22
   L-Valine [extracellular space] + H2O [cytosol] + ATP [cytosol] → ADP [cytosol] + Phosphate [cytosol] + H+ [cytosol] + L-Valine [cytosol]
   Genes: SFV72845.1 or SFV72019.1 or SFV73002.1 or SFV74026.1 or SFV72842.1 or SFV72022.1 or SFV74028.1 or SFV73005.1 or SFV72020.1 or SFV73003.1 or SFV72844.1 or SFV74027.1 or SFV73004.1 or SFV72021.1 or SFV72846.1 or SFV72018.1 or SFV74029.1

60. Potassium uptake, EC 1.A.1.-.-
   K+ [extracellular space] ⇌ K+ [cytosol]
   Genes: SFV73445.1

61. L-lysine transport out via proton antiport reversible
   L-Lysine [cytosol] + H+ [extracellular space] ⇌ L-Lysine [extracellular space] + H+ [cytosol]
   Genes: SFV72928.1

62. Adenosylcobalamin transport via ABC system (periplasm), EC 3.6.3.33
   Calomide [extracellular space] + H2O [cytosol] + ATP [cytosol] → ADP [cytosol] + Phosphate [cytosol] + H+ [cytosol] + Calomide [cytosol]
   Genes: SFV71979.1 or SFV71981.1 or SFV71980.1

63. D-alanyl-D-alanine (DalaDala) transport via ABC system (periplasm), EC 3.6.3.23
   Ala-Ala [extracellular space] + H2O [cytosol] + ATP [cytosol] → ADP [cytosol] + Phosphate [cytosol] + H+ [cytosol] + Ala-Ala [cytosol]
   Genes: SFV72502.1

64. H2Ot5
   H2O [cytosol] → H2O [extracellular space]

65. Mg2+-importing ATPase, EC 3.6.3.2, 7.2.2.m
   Mg [extracellular space] + H2O [cytosol] + ATP [cytosol] → Mg [cytosol] + ADP [cytosol] + Phosphate [cytosol] + H+ [cytosol]

66. ATP phosphohydrolase (ferric-ion-transporting), EC 3.6.3.30, 7.2.2.e
   fe3 [extracellular space] + H2O [cytosol] + ATP [cytosol] → fe3 [cytosol] + ADP [cytosol] + Phosphate [cytosol] + H+ [cytosol]

67. O2 transport via diffusion
   O2 [extracellular space] ⇌ O2 [cytosol]

68. CO2 transporter via diffusion
   CO2 [extracellular space] ⇌ CO2 [cytosol]

69. calcium transport in/out via proton antiporter, EC 2.A.19.-.-
   Ca2+ [extracellular space] + H+ [cytosol] → Ca2+ [cytosol] + H+ [extracellular space]

70. Thiamine transporter
   H+ [extracellular space] + Thiamin [extracellular space] → Thiamin [cytosol] + H+ [cytosol]

71. ZN2t4
   Zn2+ [extracellular space] + H+ [cytosol] + K+ [cytosol] → Zn2+ [cytosol] + H+ [extracellular space] + K+ [extracellular space]

72. manganese transport in via proton symport, EC 2.A.55.-.-
   Mn2+ [extracellular space] + H+ [extracellular space] → Mn2+ [cytosol] + H+ [cytosol]

73. cobalt (Co+2) transport via diffusion (extracellular to periplasm)
   Co2+ [extracellular space] → Co2+ [cytosol]

74. Biotin ABC transporter
   H2O [cytosol] + ATP [cytosol] + BIOT [extracellular space] → ADP [cytosol] + Phosphate [cytosol] + H+ [cytosol] + BIOT [cytosol]

75. folate transport via proton simport
   H+ [extracellular space] + Folate [extracellular space] → H+ [cytosol] + Folate [cytosol]

76. 1,2 diacylglycerol transport via flipping (periplasm to cytoplasm, n-C18:0)
   1,2-Diacyl-sn-glycerol dioctadecanoyl [extracellular space] → 1,2-Diacyl-sn-glycerol dioctadecanoyl [cytosol]

77. Chloride/proton antiport
   H+ [cytosol] + 2 Cl- [extracellular space] → H+ [extracellular space] + 2 Cl- [cytosol]

78. magnesium (Mg+2) transport in/out via proton antiport (periplasm)
   2 H+ [cytosol] + Mg [extracellular space] → 2 H+ [extracellular space] + Mg [cytosol]

79. Copper transport via ABC system
   Cu2+ [extracellular space] + H2O [cytosol] + ATP [cytosol] → Cu2+ [cytosol] + ADP [cytosol] + Phosphate [cytosol] + H+ [cytosol]
   Genes: SFV73716.1 or SFV73691.1 or SFV74074.1 or SFV73152.1

80. Copper-transporting ATPase, EC 3.6.3.-, 3.6.3.4, 3.A.3.-.-
   H2O [cytosol] + ATP [cytosol] + Cu2+ [cytosol] → ADP [cytosol] + Phosphate [cytosol] + Cu2+ [extracellular space] + H+ [cytosol]
   Genes: SFV73716.1 or SFV73691.1 or SFV74074.1 or SFV73152.1

Subsystem: Transport